One subsystem of Path2Models BMID000000141484, a genome-scale metabolic model of Sulfolobus acidocaldarius (strain ATCC 33909 / DSM 639 / JCM 8929 / NBRC 15157 / NCIMB 11770): 13 reactions and 20 genes.
The model assigns no subsystems; reactions are grouped by the KEGG pathway of their KEGG reaction, so a group may be only a fragment of its pathway. Arrows are two-way because the pipeline did not curate directions.

reaction | equation | compartment | EC | gene rule | PMID
ATP:L-aspartate 4-phosphotransferase | ATP + L-aspartate(1-) ⇌ 4-phosphonato-L-aspartic acid(2-) + ADP | intracellular | 2.7.2.4 | SACI_RS06755 or MetaCyc_GH9J_1390_MONOMER | -
L-Aspartate-4-semialdehyde:NADP+ oxidoreductase (phosphorylating) | H(+) + 4-phosphonato-L-aspartic acid(2-) + NADPH ⇌ L-aspartate 4-semialdehyde + NADP(+) + phosphate | intracellular | 1.2.1.11 | asd or asd or MetaCyc_GH9J_1389_MONOMER or MetaCyc_GH9J_2106_MONOMER or MetaCyc_GH9J_2327_MONOMER | -
L-Homoserine:NAD+ oxidoreductase | H(+) + NADH(2-) + L-aspartate 4-semialdehyde ⇌ L-homoserine zwitterion + NAD(+) | intracellular | 1.1.1.3 | SACI_RS07805 | -
L-homoserine:NADP+ oxidoreductase | H(+) + L-aspartate 4-semialdehyde + NADPH ⇌ L-homoserine zwitterion + NADP(+) | intracellular | 1.1.1.3 | SACI_RS07805 or MetaCyc_GH9J_1607_MONOMER | -
LysW-gamma-L-alpha-aminoadipate 6-semialdehyde:NADP+ 6-oxidoreductase (phosphorylating) | H(+) + LysW-gamma-L-alpha-aminoadipyl 6-phosphate + NADPH ⇌ 2 H(+) + LysW-gamma-L-alpha-aminoadipate 6-semialdehyde + NADP(+) + phosphate | intracellular | 1.2.1.- | argC | -
LysW-gamma-L-lysine:2-oxoglutarate 6-aminotransferase | H(+) + LysW-gamma-L-lysine + 2-oxoglutarate ⇌ LysW-gamma-L-alpha-aminoadipate 6-semialdehyde + L-glutamate | intracellular | 2.6.1.- | lysJ | -
L-2-aminoadipate:2-oxoglutarate aminotransferase | 2-oxoglutarate + L-2-aminoadipate ⇌ 2-oxoadipate(2-) + L-glutamate | intracellular | 2.6.1.39 | SACI_RS07190 | -
L-aspartate-4-semialdehyde hydro-lyase [adding pyruvate and cyclizing; (2S,4S)-4-hydroxy-2,3,4,5-tetrahydrodipicolinate-forming] | pyruvate + L-aspartate 4-semialdehyde ⇌ H(+) + H2O + (4S)-4-hydroxy-2,3,4,5-tetrahydro-(2S)-dipicolinate | intracellular | 4.3.3.-, 4.3.3.7 | SACI_RS00775 or MetaCyc_GH9J_161_MONOMER | -
LysW-gamma-L-lysine carboxypeptidase | H(+) + LysW-gamma-L-lysine + H2O ⇌ alpha-Aminoadipate carrier protein LysW + L-lysinium(1+) | intracellular | - | SACI_RS03615 | -
LysW:L-2-aminoadipate ligase (ADP-forming) | alpha-Aminoadipate carrier protein LysW + L-2-aminoadipate + ATP ⇌ LysW-gamma-L-alpha-aminoadipate + ADP + phosphate | intracellular | 6.3.2.- | lysX | -
ATP:LysW-gamma-L-alpha-aminoadipate 6-phosphotransferase | H(+) + LysW-gamma-L-alpha-aminoadipate + ATP ⇌ LysW-gamma-L-alpha-aminoadipyl 6-phosphate + ADP | intracellular | 2.7.2.- | SACI_RS03590 | -
N-Succinyl-LL-2,6-diaminoheptanedioate amidohydrolase | succinate(2-) + (2S,6S)-2,6-diaminopimelic acid dizwitterion ⇌ N-(3-carboxylatopropionyl)-LL-2,6-diaminopimelate(2-) + H2O | intracellular | 3.5.1.18 | SACI_RS07845 or SACI_RS10305 or MetaCyc_GH9J_1616_MONOMER | -
2-Hydroxybutane-1,2,4-tricarboxylate hydro-lyase | H2O + but-1-ene-1,2,4-tricarboxylate ⇌ (2R)-homocitrate | intracellular | 4.2.1.114, 4.2.1.36, 4.2.1.79 | acnA | -

Subsystem: Lysine biosynthesis